Various types of N-glycan biosynthesis in an organism or community that the file does not name
Subsystem of model_bp1 (SystemsBioinformatics/pub-data), a genome-scale metabolic model of an organism or community that the file does not name. It holds 3 reactions and 1 gene.

1. R11316 (G13056+H2O<=>N-Acetyl-D-glucosamine+G10665) (005684)
   H2O + 00378 <-> 00377 + N-Acetyl-D-glucosamine  (C 00001)
   Genes: BP2080
   KEGG R11316

2. R11317 (G05477+H2O<=>G10920+N-Acetyl-D-glucosamine) (005685)
   H2O + 00380 <-> 00379 + N-Acetyl-D-glucosamine  (C 00001)
   Genes: BP2080
   KEGG R11317

3. R09323 (G13057+H2O<=>N-Acetyl-D-glucosamine+G13058) (009490)
   00835 + H2O <-> 00834 + N-Acetyl-D-glucosamine  (C 00001)
   Genes: BP2080
   KEGG R09323